L-isoleucine biosynthesis I (from threonine) in an organism or community that the file does not name
Subsystem of GCA_900537995.1 (dienerlab/2026_strain_course), a genome-scale metabolic model of an organism or community that the file does not name. It holds 24 reactions and 9 genes.

- L-Serine -> NH3 + Pyruvate in the cytosol. L-serine ammonia-lyase (EC 4.3.1.19), encoded by LR027880_1_391. KEGG R00220, R00223; MetaNetX MNXR104339.
- H+ + 2 Pyruvate -> CO2 + ALCTT in the cytosol. pyruvate:pyruvate acetaldehydetransferase (decarboxylating) (EC 2.2.1.6), encoded by LR027880_1_2871 or LR027880_1_781 or LR027880_1_918. KEGG R00006; MetaNetX MNXR106335.
- ALCTT + TPP <-> Pyruvate + 2-Hydroxyethyl-ThPP in the cytosol. 2-Acetolactate pyruvate-lyase (carboxylating) (EC 2.2.1.6), encoded by LR027880_1_2871 or LR027880_1_781 or LR027880_1_918. KEGG R03050; MetaNetX MNXR107912.
- H+ + Pyruvate + TPP -> CO2 + 2-Hydroxyethyl-ThPP in the cytosol. pyruvate:thiamin diphosphate acetaldehydetransferase (decarboxylating) (EC 2.2.1.6), encoded by LR027880_1_2871 or LR027880_1_781 or LR027880_1_918. KEGG R00014; MetaNetX MNXR102428.
- 2-Hydroxyethyl-ThPP + 2-Oxobutyrate <-> TPP + 2-Aceto-2-hydroxybutanoate in the cytosol. (S)-2-Aceto-2-hydroxybutanoate pyruvate-lyase (carboxylating) (EC 2.2.1.6), encoded by LR027880_1_2871 or LR027880_1_781 or LR027880_1_918.
- TPP + (2S)-2-hydroxy-2-methyl-3-oxobutanoate <-> Pyruvate + 2-Hydroxyethyl-ThPP in the cytosol. (S)-2-Acetolactate pyruvate-lyase (carboxylating) (EC 2.2.1.6), encoded by LR027880_1_2871 or LR027880_1_781 or LR027880_1_918.
- H+ + Pyruvate + 2-Oxobutyrate -> CO2 + 2-Aceto-2-hydroxybutanoate in the cytosol. pyruvate:2-oxobutanoate acetaldehydetransferase (decarboxylating) (EC 2.2.1.6), encoded by LR027880_1_2871 or LR027880_1_781 or LR027880_1_918.
- 2-Aceto-2-hydroxybutanoate <-> (R)-3-Hydroxy-3-methyl-2-oxopentanoate in the cytosol. (S)-2-Aceto-2-hydroxybutanoate:NADP+ oxidoreductase (isomerizing) (EC 1.1.1.86), encoded by LR027880_1_1765.
- NADP + 2,3-Dihydroxy-3-methylvalerate <-> H+ + NADPH + (R)-3-Hydroxy-3-methyl-2-oxopentanoate in the cytosol. (R)-2,3-Dihydroxy-3-methylpentanoate:NADP+ oxidoreductase (isomerizing) (EC 1.1.1.86), encoded by LR027880_1_1765.
- H+ + NADPH + 2-Aceto-2-hydroxybutanoate <-> NADP + 2,3-Dihydroxy-3-methylvalerate in the cytosol. ketol-acid reductoisomerase (2-Acetolactate) (EC 1.1.1.86), encoded by LR027880_1_1765.
- 2,3-Dihydroxy-3-methylvalerate -> H2O + 3MOP in the cytosol. (R)-2,3-Dihydroxy-3-methylpentanoate hydro-lyase (EC 4.2.1.9), encoded by LR027880_1_2872 or LR027880_1_3682.
- 2-Oxoglutarate + L-Isoleucine <-> L-Glutamate + 3MOP in the cytosol. L-Isoleucine:2-oxoglutarate aminotransferase (EC 2.6.1.42), encoded by LR027880_1_858. KEGG R02199; MetaNetX MNXR96228.
- 2-Oxoglutarate + L-Leucine <-> L-Glutamate + 4MOP in the cytosol. L-Leucine:2-oxoglutarate aminotransferase (EC 2.6.1.42), encoded by LR027880_1_858. KEGG R01090; MetaNetX MNXR96229.
- 2-Oxoglutarate + L-Valine <-> L-Glutamate + 3-Methyl-2-oxobutanoate in the cytosol. L-Valine:2-oxoglutarate aminotransferase (EC 2.6.1.42), encoded by LR027880_1_858. KEGG R01214; MetaNetX MNXR96230.
- 2,3-Dihydroxy-3-methylvalerate -> H2O + (R)-2-Oxo-3-methylpentanoate in the cytosol. dihydroxy-acid dehydratase (2,3-dihydroxy-3-methylpentanoate) (EC 4.2.1.9), encoded by LR027880_1_2872 or LR027880_1_3682.
- H+ + 2 Pyruvate -> CO2 + (2S)-2-hydroxy-2-methyl-3-oxobutanoate in the cytosol. pyruvate:pyruvate acetaldehydetransferase (decarboxylating) (EC 2.2.1.6), encoded by LR027880_1_2871 or LR027880_1_781 or LR027880_1_918.
- NADP + (2R)-2,3-dihydroxy-3-methylbutanoate <-> H+ + NADPH + (2S)-2-hydroxy-2-methyl-3-oxobutanoate in the cytosol. (R)-2,3-Dihydroxy-3-methylbutanoate:NADP+ oxidoreductase (isomerizing) (EC 1.1.1.86), encoded by LR027880_1_1765.
- (2S)-2-hydroxy-2-methyl-3-oxobutanoate <-> 2-Oxo-3-hydroxyisovalerate in the cytosol. (S)-2-Acetolactate methylmutase (EC 1.1.1.86), encoded by LR027880_1_1765.
- NADP + 2,3-Dihydroxy-isovalerate <-> H+ + NADPH + 2-Oxo-3-hydroxyisovalerate in the cytosol. (R)-2,3-Dihydroxy-3-methylbutanoate:NADP+ oxidoreductase (isomerizing) (EC 1.1.1.86), encoded by LR027880_1_1765.
- H+ + ALCTT + NADPH -> NADP + 2,3-Dihydroxy-isovalerate in the cytosol. 2,3-Dihydroxy-3-methylbutanoate:NADP+ oxidoreductase (isomerizing) (EC 1.1.1.86), encoded by LR027880_1_1765. KEGG R03051; MetaNetX MNXR107913.
- 2,3-Dihydroxy-isovalerate -> H2O + 3-Methyl-2-oxobutanoate in the cytosol. 2,3-Dihydroxy-3-methylbutanoate hydro-lyase (EC 4.2.1.9), encoded by LR027880_1_2872 or LR027880_1_3682. KEGG R01209; MetaNetX MNXR106867.
- L-Threonine -> NH3 + 2-Oxobutyrate in the cytosol. L-threonine ammonia-lyase (2-oxobutanoate-forming) (EC 4.3.1.19), encoded by LR027880_1_3033. KEGG R00996; MetaNetX MNXR104714.
- (2R)-2,3-dihydroxy-3-methylbutanoate -> H2O + 3-Methyl-2-oxobutanoate in the cytosol. (R)-2,3-Dihydroxy-3-methylbutanoate hydro-lyase (EC 4.2.1.9), encoded by LR027880_1_2872 or LR027880_1_3682.
- H2O + 2-iminiopropanoate -> NH3 + Pyruvate in the cytosol. 2-iminopropanoate deaminase (EC 3.5.99.10), no gene assigned.